A KEGG organism pathway
Organism: Hymenobacter sp. APR13 (Prokaryotes > Bacteria > Bacteroidota > Hymenobacter)
The steps and any description are KEGG's general ones. This genome's genes are matched to them by orthology.

## Reactions
  L-Alanine <=> D-Alanine (R00401, EC 5.1.1.1). Catalysed by Alr-MurF fusion protein: N008_06305.
  D-Glutamine => D-Glutamate. D-Glutamine + H2O <=> D-Glutamate + Ammonia (R01579, EC 3.5.1.2). Catalysed by phosphoribosylformylglycinamidine synthase subunit PurQ / glutaminase: N008_10295.
  D-Glutamate => UDP-N-acetylmuramoyl-L-alanyl-D-glutamate. ATP + UDP-N-acetylmuramoyl-L-alanine + D-Glutamate <=> ADP + Orthophosphate + UDP-N-acetylmuramoyl-L-alanyl-D-glutamate (R02783, EC 6.3.2.9). Catalysed by UDP-N-acetylmuramoylalanine--D-glutamate ligase: N008_02125.
  N-Acetyl-D-glutamate <=> N-Acetyl-L-glutamate (R13097, EC 5.1.1.25). Catalysed by L-Ala-D/L-Glu epimerase / N-acetyl-D-glutamate racemase: N008_03060.
  L-Glutamate <=> D-Glutamate (R00260, EC 5.1.1.3). Catalysed by glutamate racemase: N008_15105.
  LL-2,6-Diaminoheptanedioate <=> meso-2,6-Diaminoheptanedioate (R02735, EC 5.1.1.7). Catalysed by diaminopimelate epimerase: N008_11600.
  meso-2,6-Diaminoheptanedioate => L-Lysine. meso-2,6-Diaminoheptanedioate <=> L-Lysine + CO2 (R00451, EC 4.1.1.20). Catalysed by diaminopimelate decarboxylase: N008_01415.

## Other genes on the map
  N008_01700: hypothetical protein

Name of this pathway: D-Amino acid metabolism - Hymenobacter sp. APR13
KEGG pathway hym00470
Class: Metabolism > Metabolism of other amino acids
